Oxidative phosphorylation - Enterobacter sp. JBIWA008
KEGG pathway env00190
Organism: Enterobacter sp. JBIWA008 (Prokaryotes > Bacteria > Enterobacteria > Enterobacter)
The steps and any description are KEGG's general ones. This genome's genes are matched to them by orthology.
Only part of this genome's gene assignments is listed here.
Class: Metabolism > Energy metabolism

[Reactions]
Succinate + Quinone => Fumarate + Hydroquinone. Quinone + Succinate <=> Hydroquinone + Fumarate (R02164, EC 1.3.5.1). Catalysed by succinate dehydrogenase flavoprotein subunit: sdhA (KGP24_06820); succinate dehydrogenase iron-sulfur subunit: sdhB (KGP24_06825); succinate dehydrogenase flavoprotein subunit: frdA (KGP24_02205); succinate dehydrogenase subunit C: frdC (KGP24_02195); succinate dehydrogenase subunit D: frdD (KGP24_02190).
Ubiquinone + NADH + H+ => Ubiquinol + NAD+. Ubiquinone + NADH + H+ + 4 H+ <=> Ubiquinol + NAD+ + 4 H+ (R11945, EC 7.1.1.2). Catalysed by NADH-quinone oxidoreductase subunit A: nuoA (KGP24_16000); NADH-quinone oxidoreductase subunit B: nuoB (KGP24_15995); NADH-quinone oxidoreductase subunit E: nuoE (KGP24_15985); NADH-quinone oxidoreductase subunit F: nuoF (KGP24_15980); NADH-quinone oxidoreductase subunit H: nuoH (KGP24_15970); NADH-quinone oxidoreductase subunit I: nuoI (KGP24_15965); NADH-quinone oxidoreductase subunit J: nuoJ (KGP24_15960); NADH-quinone oxidoreductase subunit K: nuoK (KGP24_15955); NADH-quinone oxidoreductase subunit L: nuoL (KGP24_15950); NADH-quinone oxidoreductase subunit M: nuoM (KGP24_15945); NADH-quinone oxidoreductase subunit N: nuoN (KGP24_15940).

[Other genes on the map]
cydX (KGP24_06875): cytochrome bd-I ubiquinol oxidase subunit X [K00424; EC 7.1.1.7]
ppk1 (KGP24_16680): polyphosphate kinase [K00937; EC 2.7.4.1]
atpE (KGP24_23105): F-type H+-transporting ATPase subunit c [K02110]
atpA (KGP24_23120): F-type H+/Na+-transporting ATPase subunit alpha [K02111; EC 7.1.2.2, 7.2.2.1]
atpD (KGP24_23130): F-type H+/Na+-transporting ATPase subunit beta [K02112; EC 7.1.2.2, 7.2.2.1]
atpH (KGP24_23115): F-type H+-transporting ATPase subunit delta [K02113]
atpC (KGP24_23135): F-type H+-transporting ATPase subunit epsilon [K02114]
atpG (KGP24_23125): F-type H+-transporting ATPase subunit gamma [K02115]
cyoE (KGP24_05270): heme o synthase [K02257; EC 2.5.1.141]
cyoB (KGP24_05285): cytochrome o ubiquinol oxidase subunit I [K02298; EC 7.1.1.3]
ppk2 (KGP24_12320): polyphosphate kinase [K22468; EC 2.7.4.34]

[Modules complete in this genome]
NADH:quinone oxidoreductase, prokaryotes (M00144)
Succinate dehydrogenase, prokaryotes (M00149)
F-type ATPase, prokaryotes and chloroplasts (M00157)
